One subsystem of 1080 (emmaatlls/git_repository_emma), a genome-scale metabolic model of an organism or community that the file does not name: 14 reactions and 23 genes.
The model file names no subsystems; reactions are grouped by the subsystem or pathway that their identifiers have in BiGG, VMH, KEGG or MetaCyc, so a group may be only a fragment of its pathway.

1. 3-sulfino-alanine transaminase (irreversible), EC 2.6.1.1
   3-Sulfino-L-alanine + 2-Oxoglutarate + H+ ⇌ 3-Sulfinopyruvate + L-Glutamate  (cytosol)

2. Alanyl aminopeptidase (cys-gly), EC 3.4.11.1, 3.4.11.2, 3.4.11.23, 3.4.13.-, 3.4.13.18
   Cys Gly + H2O → L-Cysteine + Glycine  (cytosol)
   Genes: NOCFIE_00519 or NOCFIE_00844 or NOCFIE_01239 or NOCFIE_04021

3. Cysteine Desulfhydrase, EC 4.4.1.1, 4.4.1.28, 4.4.1.8
   L-Cysteine + H2O → Hydrogen sulfide + Ammonium + Pyruvate  (cytosol)
   Genes: NOCFIE_00317

4. Cysteine synthase, EC 2.5.1.47, 2.5.1.65
   O-Acetyl-L-serine + Hydrogen sulfide → Acetate + L-Cysteine + H+  (cytosol)
   Genes: NOCFIE_00309 or NOCFIE_02316

5. Cysteine transaminase, EC 2.6.1.1, 2.6.1.3
   2-Oxoglutarate + L-Cysteine → L-Glutamate + Mercaptopyruvate  (cytosol)
   Genes: NOCFIE_01133 or NOCFIE_03565

6. 3-mercaptopyruvate sulfurtransferase, EC 2.8.1.2
   Hydrogen cyanide + Mercaptopyruvate → H+ + Pyruvate + Thiocyanate  (cytosol)
   Genes: NOCFIE_03393

7. ASPA2
   3-Sulfino-L-alanine + 2-Oxoglutarate + H+ → 3-Sulfinopyruvate + L-Glutamate  (cytosol)
   Genes: NOCFIE_03565

8. Sulfate adenyltransferase, EC 2.7.7.4
   ATP + GTP + H2O + Sulfate → Adenosine 5'-phosphosulfate + GDP + Phosphate + Diphosphate  (cytosol)
   Genes: NOCFIE_04072

9. Adenylyl-sulfate kinase, EC 2.7.1.25
   Adenosine 5'-phosphosulfate + ATP → ADP + H+ + 3'-Phosphoadenylyl sulfate  (cytosol)
   Genes: NOCFIE_04073 or (NOCFIE_04072 and NOCFIE_04073)

10. Phosphoadenylyl-sulfate reductase (thioredoxin), EC 1.8.4.8
   3'-Phosphoadenylyl sulfate + Reduced thioredoxin → 2 H+ + Adenosine 3',5'-bisphosphate + Sulfite + Oxidized thioredoxin  (cytosol)
   Genes: NOCFIE_01744 or NOCFIE_01814 or NOCFIE_02672 or NOCFIE_03842

11. 3',5'-bisphosphate nucleotidase, EC 3.1.3.7, 3.1.3.97
   H2O + Adenosine 3',5'-bisphosphate → AMP + Phosphate  (cytosol)
   Genes: NOCFIE_00757 or NOCFIE_01060 or NOCFIE_04100

12. Sulfite reductase (NADPH2), EC 1.8.1.2
   5 H+ + 3 NADPH + Sulfite → 3 H2O + Hydrogen sulfide + 3 NADP+  (cytosol)
   Genes: NOCFIE_03841

13. Phosphoadenylyl-sulfate reductase (glutaredoxin), EC 1.8.4.8
   Glutaredoxin (reduced) + 3'-Phosphoadenylyl sulfate → Glutaredoxin (oxidized) + 2 H+ + Adenosine 3',5'-bisphosphate + Sulfite  (cytosol)
   Genes: NOCFIE_02219

14. Serine O-acetyltransferase, EC 2.3.1.30
   Acetyl-CoA + L-Serine ⇌ O-Acetyl-L-serine + CoA  (cytosol)
   Genes: NOCFIE_02773 or NOCFIE_04047

Subsystem: Cysteine Metabolism